Lysine biosynthesis in Listeria monocytogenes EGD-e
Subsystem of KBase model GCF_000196035.1, a genome-scale metabolic model of Listeria monocytogenes EGD-e. It holds 9 reactions and 6 genes.
The model file names no subsystems; reactions are grouped by the subsystem or pathway that their identifiers have in BiGG, VMH, KEGG or MetaCyc, so a group may be only a fragment of its pathway.

1. Acetyl-L,L-diaminopimelate aminotransferase, EC 2.6.1.-
   2-Oxoglutarate + N-acetyl-LL-2,6-diaminopimelate ⇌ L-Glutamate + L-2-Acetamido-6-oxopimelate  (cytosol)
   Genes: lmo1006

2. Acetyl-CoA:L-2,3,4,5-tetrahydrodipicolinate N2-acetyltransferase, EC 2.3.1.89
   H2O + Acetyl-CoA + tetrahydrodipicolinate ⇌ CoA + L-2-Acetamido-6-oxopimelate  (cytosol)
   Genes: lmo1011

3. N6-Acetyl-LL-2,6-diaminoheptanedioate amidohydrolase, EC 3.5.1.47
   H2O + N-acetyl-LL-2,6-diaminopimelate ⇌ Acetate + LL-2,6-Diaminopimelate  (cytosol)
   Genes: lmo1012

4. LL-2,6-Diaminoheptanedioate 2-epimerase, EC 5.1.1.7
   LL-2,6-Diaminopimelate ⇌ meso-2,6-Diaminopimelate  (cytosol)
   Genes: dapF

5. UDP-N-acetylmuramoyl-L-alanyl-D-glutamate:(L)-meso-2,6-diaminoheptanedioate gamma-ligase (ADP-forming), EC 6.3.2.13
   ATP + meso-2,6-Diaminopimelate + UDP-N-acetylmuramoyl-L-alanyl-D-glutamate → ADP + Phosphate + H+ + UDP-N-acetylmuramoyl-L-alanyl-D-gamma-glutamyl-meso-2-6-diaminopimelate  (cytosol)
   Genes: murE

6. UDP-N-acetylmuramoyl-L-alanyl-D-glutamyl-meso-2,6-diaminoheptanedioate:D-alanyl-D-alanine ligase(ADP-forming), EC 6.3.2.10, 6.3.2.15
   ATP + Ala-Ala + UDP-N-acetylmuramoyl-L-alanyl-D-gamma-glutamyl-meso-2-6-diaminopimelate → ADP + Phosphate + H+ + UDP-N-acetylmuramoyl-L-alanyl-D-glutamyl-6-carboxy-L-lysyl-D-alanyl- D-alanine  (cytosol)

7. meso-2,6-diaminoheptanedioate carboxy-lyase (L-lysine-forming), EC 4.1.1.20
   H+ + meso-2,6-Diaminopimelate → CO2 + L-Lysine  (cytosol)
   Genes: lysA

8. rxn03012, EC 3.5.99.-
   L-2-Amino-6-oxopimelate → H2O + H+ + tetrahydrodipicolinate  (cytosol)

9. 2,3,4,5-Tetrahydrodipicolinate:NADP+ oxidoreductase, EC 1.3.1.26
   NADPH + H+ + Dihydrodipicolinate → NADP + tetrahydrodipicolinate  (cytosol)

Genes: lmo1006, lmo1011, dapF, lmo1012, murE, lysA